Lysine degradation in an organism or community that the file does not name
Subsystem of . (ModelSEED/MicrobiomeNotebooks), a genome-scale metabolic model of an organism or community that the file does not name. It holds 5 reactions and 3 genes.
The model file names no subsystems; reactions are grouped by the subsystem or pathway that their identifiers have in BiGG, VMH, KEGG or MetaCyc, so a group may be only a fragment of its pathway.

1. L-lysine carboxy-lyase (cadaverine-forming), EC 4.1.1.18
   L-Lysine + H+ => CO2 + Cadaverine  (cytosol)
   Genes: LIDFCI_17740

2. L-Lysine 2,3-aminomutase, EC 5.4.3.2
   L-Lysine <=> L-beta-Lysine  (cytosol)
   Genes: LIDFCI_02130

3. N6-(L-1,3-Dicarboxypropyl)-L-lysine:NAD+ oxidoreductase, EC 1.5.1.9
   H2O + NAD + Saccharopine <=> NADH + L-Glutamate + H+ + 2-Aminoadipate 6-semialdehyde  (cytosol)
   Genes: LIDFCI_03215

4. L-2-Aminoadipate-6-semialdehyde:NAD+ 6-oxidoreductase, EC 1.2.1.31
   H2O + NAD + 2-Aminoadipate 6-semialdehyde => NADH + 2 H+ + L-2-Aminoadipate  (cytosol)

5. 6-Amino-2-oxohexanoate cyclation
   2-Oxo-6-aminocaproate => H2O + H+ + delta1-Piperideine-2-carboxylate  (cytosol)